eco_Lim_v7 (matthewmoore1/Limonene-Project): Methionine Metabolism
Organism: Escherichia coli str. K-12 substr. MG1655
15 reactions and 15 genes.
The model file names no subsystems; reactions are grouped by the subsystem or pathway that their identifiers have in BiGG, VMH, KEGG or MetaCyc, so a group may be only a fragment of its pathway.

- L-Homoserine + Succinyl-CoA => CoA + O-Succinyl-L-homoserine in the cytoplasm. homoserine O-succinyltransferase (EC 2.3.1.46), encoded by metA.
- L-Cysteine + O-Succinyl-L-homoserine => L-Cystathionine + H+ + Succinate in the cytoplasm. O-succinylhomoserine lyase (L-cysteine) (EC 2.5.1.48), encoded by metB.
- L-Cystathionine + H2O => L-Homocysteine + Ammonium + Pyruvate in the cytoplasm. cystathionine b-lyase (EC 4.4.1.8), encoded by malY or metC.
- S-Adenosyl-L-methionine + L-Homocysteine => S-Adenosyl-L-homocysteine + H+ + L-Methionine in the cytoplasm. homocysteine S-methyltransferase (EC 2.1.1, 2.1.1.10), encoded by mmuM.
- S-Adenosyl-L-homocysteine + H2O => Adenine + S-Ribosyl-L-homocysteine in the cytoplasm. S-adenosylhomocysteine nucleosidase (EC 3.2.2.9), encoded by mtn.
- S-Ribosyl-L-homocysteine => 4,5-dihydroxy-2,3-pentanedione + L-Homocysteine in the cytoplasm. S-ribosylhomocysteine cleavage enzyme (EC 4.4.1.21), encoded by luxS.
- 4,5-dihydroxy-2,3-pentanedione => (2R,4S)-2-methyl-2,4-dihydroxydihydrofuran-3-one in the cytoplasm. 4,5-dihydroxy-2,3-pentanedione cyclization (spontaneous), spontaneous (no gene).
- H2O + (2R,4S)-2-methyl-2,4-dihydroxydihydrofuran-3-one => (2R,4S)-2-methyl-2,3,3,4-tetrahydroxytetrahydrofuran in the cytoplasm. (2R,4S)-2-methyl-2,3,3,4-tetrahydroxytetrahydrofuran synthesis (spontaneous), spontaneous (no gene).
- L-Homocysteine + S-Methyl-L-methionine => H+ + 2 L-Methionine in the cytoplasm. Homocysteine Methyltransferase (EC 2.1.1.10), encoded by mmuM.
- ATP + H2O + L-Methionine => S-Adenosyl-L-methionine + Phosphate + Diphosphate in the cytoplasm. methionine adenosyltransferase (EC 2.5.1.6), encoded by metK.
- Hydrogen peroxide + L-Methionine => H2O + L-Methionine Sulfoxide in the cytoplasm. methionine oxidation (spontaneous), spontaneous (no gene).
- L-Methionine Sulfoxide + Reduced thioredoxin => H2O + L-Methionine + Oxidized thioredoxin in the cytoplasm. L-methionine-S-oxide reductase (EC 1.8.4.13, 1.8.4.14), encoded by (msrA and trxC) or (msrA and trxA) or (bisC and trxC) or (bisC and trxA).
- Hydrogen peroxide + L-Methionine => H2O + L-methionine-R-sulfoxide in the cytoplasm. methionine oxidation 2 (spontaneous), spontaneous (no gene).
- L-methionine-R-sulfoxide + Reduced thioredoxin => H2O + L-Methionine + Oxidized thioredoxin in the cytoplasm. L-methionine-R-sulfoxide reductase (EC 1.8.4.14), encoded by (msrB and trxC) or (msrB and trxA).
- 5-Methyltetrahydrofolate + L-Homocysteine => H+ + L-Methionine + 5,6,7,8-Tetrahydrofolate in the cytoplasm. methionine synthase (EC 2.1.1.13), encoded by metH or metE.

Genes: mtn, malY, metC, mmuM, metA, metK, metH, metE, msrA, trxC, trxA, bisC, msrB, luxS, metB